ArabidopsisJuvenileLeafModel (emilpaulitz/PCM): Tryptophan metabolism/Glucosinolate biosynthesis
Organism: Arabidopsis thaliana
5 reactions and 8 genes.

1. indole-3-acetaldehyde-oxime,NADPH:oxidoreductase
   indole-3-acetaldoxime + NADPH + L-cysteine + H+ + O2 → NADP+ + 2 H2O + S-(indolylmethylthiohydroximoyl)-L-cysteine  (endoplasmic_reticulum)
   Genes: CYP83B1

2. RXN-8071, EC 4.4.1.-
   H2O + S-(indolylmethylthiohydroximoyl)-L-cysteine → indolylmethylthiohydroximate + pyruvate + ammonia  (endoplasmic_reticulum)
   Genes: SUR1

3. UDP-glucose:N-hydroxy-2-phenylethanethioamide S-beta-D-glucosyltransferase, EC 2.4.1.195
   UDP-D-glucose + indolylmethylthiohydroximate → indolylmethyl-desulfoglucosinolate + UDP  (cytoplasm)
   Genes: UGT74B1

4. RXN-1443, EC 2.8.2.-
   indolylmethyl-desulfoglucosinolate + phosphoadenosine-5'-phosphosulfate → adenosine 3',5'-bisphosphate + indol-3-ylmethyl glucosinolate  (cytoplasm)
   Genes: SOT17 or SOT18 or SOT16

5. L-tryptophan,NADPH:oxygen oxidoreductase (N-hydroxylating, decarboxylating), EC 1.14.13.-
   NADPH + O2 + L-tryptophan → NADP+ + H2O + CO2 + indole-3-acetaldoxime + H+  (cytoplasm)
   Genes: CYP79B2 or CYP79B3